Paracoccus_denitrificans_strain_DSM_413_SEED_model (Riemer1818/cattlelyst_models_2021): Valine, leucine and isoleucine biosynthesis
Organism: Paracoccus denitrificans
9 reactions and 8 genes.
The model file names no subsystems; reactions are grouped by the subsystem or pathway that their identifiers have in BiGG, VMH, KEGG or MetaCyc, so a group may be only a fragment of its pathway.

1. L-Valine:pyruvate aminotransferase, EC 2.6.1.66
   Pyruvate + L-Valine ⇌ L-Alanine + 3-Methyl-2-oxobutanoate  (cytosol_0)
   Genes: fig|266.10.peg.1530

2. acetyl CoA 3 methyl 2 oxobutanoate C acetyltransferase thioester hydrolysing carboxymethyl forming, EC 2.3.3.13, 4.1.3.12
   H2O + Acetyl-CoA + 3-Methyl-2-oxobutanoate → CoA + H+ + 2-Isopropylmalate  (cytosol_0)
   Genes: fig|266.10.peg.2111

3. 2-Isopropylmalate hydro-lyase, EC 4.2.1.33
   2-Isopropylmalate ⇌ H2O + 2-Isopropylmaleate  (cytosol_0)
   Genes: fig|266.10.peg.2360 or fig|266.10.peg.2362 or (fig|266.10.peg.2360 and fig|266.10.peg.2362)

4. 3-Isopropylmalate hydro-lyase, EC 4.2.1.33
   3-Isopropylmalate ⇌ H2O + 2-Isopropylmaleate  (cytosol_0)
   Genes: fig|266.10.peg.2360 or fig|266.10.peg.2362 or (fig|266.10.peg.2360 and fig|266.10.peg.2362)

5. 3-Isopropylmalate:NAD+ oxidoreductase, EC 1.1.1.85
   NAD + 3-Isopropylmalate ⇌ NADH + H+ + 2-isopropyl-3-oxosuccinate  (cytosol_0)
   Genes: fig|266.10.peg.1306 or fig|266.10.peg.1306

6. 2-Oxo-4-methyl-3-carboxypentanoate decarboxylation
   H+ + 2-isopropyl-3-oxosuccinate → CO2 + 4MOP  (cytosol_0)
   Genes: fig|266.10.peg.1306

7. 2 3 Dihydroxy 3 methylpentanoate hydro lyase, EC 4.2.1.9
   2,3-Dihydroxy-3-methylvalerate → H2O + 3MOP  (cytosol_0)
   Genes: fig|266.10.peg.1170 or fig|266.10.peg.3776

8. 2R 3S 3 methylmalate NAD plus oxidoreductase, EC 1.1.1.85
   NADH + CO2 + 2-Oxobutyrate ⇌ NAD + D-erythro-3-Methylmalate  (cytosol_0)
   Genes: fig|266.10.peg.1306

9. pyruvate 2 oxobutanoate acetaldehydetransferase decarboxylating, EC 2.2.1.6
   Pyruvate + H+ + 2-Oxobutyrate ⇌ CO2 + 2-Aceto-2-hydroxybutanoate  (cytosol_0)
   Genes: fig|266.10.peg.2836